Gut microbiome atlas model msp_0564: Exchange and demand reactions
Organism: [Fusobacterium] sp. CAG:439 (metagenomic species pangenome msp_0564)
121 reactions.

Boundary reactions, boundary, both ways: Cl-; Cu2+; Mg; Ca2+; H2O; H2; Fe2+; fe3; L-Alanine; L-Arginine; L-Asparagine; L-Aspartate; L-Cysteine; L-Glutamate; L-Glutamine; L-Histidine; L-Isoleucine; L-Leucine; L-Lysine; L-Methionine; L-Phenylalanine; L-Threonine; L-Tryptophan; L-Tyrosine; L-Valine; Glycine; L-Proline; Mn2+; Co2+; Folate; H+; Zn2+; L-Serine.
Boundary reactions, boundary, closed by default: Sulfate; NH3; O2; H2S; Amylotriose; BIOT; Cytidine; Cytosine; D-Alanine; Deoxyguanosine; Deoxyinosine; Deoxyuridine; D-Serine; Glycerol; GSH; Guanine; Homocysteine; Ornithine; PPi; XAN; (R)-3-Hydroxybutanoate; 5'-Deoxyadenosine; Calomide; Cbl; Cys-Gly; Glycolaldehyde; Maltohexaose; Methanol; N-Acetyl-D-glucosamine; Putrescine; Sorbitol; Spermidine; Thiamin; TRHL; Adenine; Nicotinamide; D-Glutamate; Nitrate; N-Acetyl-D-mannosamine; Siroheme; Menaquinone 7; 2-Demethylmenaquinone 8; Menaquinone 8; Ubiquinone-8; ABEE; Neu5Ac; Nicotinamide ribonucleotide; 1,2-Diacyl-sn-glycerol dioctadecanoyl; Arabinan; Amylose; H2O2; NO; Sulfite.
Boundary reactions, boundary, leaves the system: Biomass; Butyrate; D-Lactate; Ethanol; Formate; L-Lactate; CO2; Acetate; Acetaldehyde; Choline; Acetoacetate; Fumarate; Isovaleric acid.
Boundary reactions, boundary, enters the system: Phosphate; D-Glucose; Adenosine; AMP; Deoxyadenosine; Deoxycytidine; D-Ribose; Heme; HYXN; Inosine; LACT; L-Arabinose; Maltose; Niacin; Riboflavin; Thyminose; Uracil; Uridine; PAN; D-Fructose; beta D-Galactose; Starch.